One subsystem of Salinibacter ruber DSM 13855 (ModelSEED/ProjectNotebooks), a genome-scale metabolic model of Salinibacter ruber DSM 13855: 17 reactions and 13 genes.
The model file names no subsystems; reactions are grouped by the subsystem or pathway that their identifiers have in BiGG, VMH, KEGG or MetaCyc, so a group may be only a fragment of its pathway.

1. L-Valine:2-oxoglutarate aminotransferase, EC 2.6.1.42, 2.6.1.6
   2-Oxoglutarate + L-Valine <=> 3-Methyl-2-oxobutanoate + L-Glutamate  (cytosol)
   Genes: peg_2193

2. L-Leucine:2-oxoglutarate aminotransferase, EC 2.6.1.42, 2.6.1.6, 2.6.1.67
   2-Oxoglutarate + L-Leucine <=> 4MOP + L-Glutamate  (cytosol)
   Genes: peg_2193

3. L-Isoleucine:2-oxoglutarate aminotransferase, EC 2.6.1.42
   L-Isoleucine + 2-Oxoglutarate <=> 3MOP + L-Glutamate  (cytosol)
   Genes: peg_2193

4. rxn07434, EC 1.2.4.4
   3MOP + H+ + TPP => 2-Methyl-1-hydroxybutyl-TPP + CO2  (cytosol)
   Genes: peg_1861 or peg_536

5. rxn07435, EC 1.2.4.4
   2-Methyl-1-hydroxybutyl-TPP + Lipoamide <=> S-(2-Methylbutanoyl)-dihydrolipoamide-E + TPP  (cytosol)
   Genes: peg_1861 or peg_536

6. rxn07433, EC 1.2.4.4
   Lipoamide + 3-Methyl-1-hydroxybutyl-TPP <=> S-(3-Methylbutanoyl)-dihydrolipoamide-E + TPP  (cytosol)
   Genes: peg_1861 or peg_536

7. rxn07432, EC 1.2.4.4
   4MOP + H+ + TPP => CO2 + 3-Methyl-1-hydroxybutyl-TPP  (cytosol)
   Genes: peg_1861 or peg_536

8. rxn07431, EC 1.2.4.4
   2-Methyl-1-hydroxypropyl-TPP + Lipoamide <=> S-(2-Methylpropionyl)-dihydrolipoamide + TPP  (cytosol)
   Genes: peg_1861 or peg_536

9. rxn07430, EC 1.2.4.4
   3-Methyl-2-oxobutanoate + H+ + TPP => 2-Methyl-1-hydroxypropyl-TPP + CO2  (cytosol)
   Genes: peg_1861 or peg_536

10. 2-methylpropanoyl-CoA:enzyme N6-(dihydrolipoyl)lysine, EC 2.3.1.168
   Dihydrolipoamide + Isobutyryl-CoA <=> CoA + S-(2-Methylpropionyl)-dihydrolipoamide  (cytosol)
   Genes: peg_751

11. 3-methylbutanoyl-CoA:enzyme N6-(dihydrolipoyl)lysine, EC 2.3.1.168
   Dihydrolipoamide + Isovaleryl-CoA <=> CoA + S-(3-Methylbutanoyl)-dihydrolipoamide-E  (cytosol)
   Genes: peg_751

12. (S)-2-methylbutanoyl-CoA:enzyme N6-(dihydrolipoyl)lysine, EC 2.3.1.168
   Dihydrolipoamide + 2-Methylbutyryl-CoA <=> CoA + S-(2-Methylbutanoyl)-dihydrolipoamide-E  (cytosol)
   Genes: peg_751

13. (2S,3S)-3-hydroxy-2-methylbutanoyl-CoA:NAD+ oxidoreductase, EC 1.1.1.178, 1.1.1.35
   NAD + 2-methyl-3-hydroxy-butyryl-CoA <=> NADH + 2-Methylacetoacetyl-CoA + H+  (cytosol)
   Genes: peg_1376

14. Propanoyl-CoA:acetyl-CoA C-acyltransferase, EC 2.3.1.16, 2.3.1.9
   Propionyl-CoA + Acetyl-CoA <=> CoA + 2-Methylacetoacetyl-CoA  (cytosol)
   Genes: peg_1131 or peg_1460 or peg_1377

15. (2S,3S)-3-Hydroxy-2-methylbutanoyl-CoA hydro-liase, EC 4.2.1.17
   2-methyl-3-hydroxy-butyryl-CoA <=> H2O + Tiglyl-CoA  (cytosol)
   Genes: peg_1130 or peg_1393 or peg_1376

16. (S)-3-Hydroxyisobutyryl-CoA hydro-lyase, EC 4.2.1.17
   H2O + Methacrylyl-CoA <=> (S)-3-Hydroxyisobutyryl-CoA  (cytosol)
   Genes: peg_1393 or peg_1376

17. (R)-2-Methyl-3-oxopropanoyl-CoA CoA-carbonylmutase, EC 5.4.99.2
   (R)-2-Methyl-3-oxopropanoyl-CoA_C25H36N7O19P3S <=> Succinyl-CoA  (cytosol)
   Genes: peg_1696 or peg_1596 or peg_1695

Subsystem: Valine, leucine and isoleucine degradation